BiGGr 562_29111: Histidine metabolism
Organism: Escherichia coli (genome 562.29111)
8 reactions and 9 genes.
The model file names no subsystems; reactions are grouped by the subsystem or pathway that their identifiers have in BiGG, VMH, KEGG or MetaCyc, so a group may be only a fragment of its pathway.

1. histidinol dehydrogenase, EC 1.1.1.23
   H2O + L-histidinol(1+) + 2 NAD(1-) -> 3 hydron + L-histidine zwitterion + 2 NADH(2-)  (cytosol)
   Genes: GABKBJOC_00270

2. phosphoribosylpyrophosphate synthetase, EC 2.7.6.1
   ATP(4-) + D-ribofuranose 5-phosphate(2-) <-> adenosine 5'-monophosphate(2-) + hydron + 5-O-phosphonato-alpha-D-ribofuranosyl diphosphate(5-)  (cytosol)
   Genes: GABKBJOC_04766

3. ATP phosphoribosyltransferase, EC 2.4.2.17
   ATP(4-) + 5-O-phosphonato-alpha-D-ribofuranosyl diphosphate(5-) -> diphosphate(3-) + 1-(5-phospho-beta-D-ribosyl)-ATP(6-)  (cytosol)
   Genes: GABKBJOC_00269

4. phosphoribosyl-ATP pyrophosphatase, EC 3.6.1.31
   H2O + 1-(5-phospho-beta-D-ribosyl)-ATP(6-) -> hydron + diphosphate(3-) + 1-(5-phosphonato-beta-D-ribosyl)-5'-AMP(4-)  (cytosol)
   Genes: GABKBJOC_00276

5. 1-(5-phosphoribosyl)-5-[(5-phosphoribosylamino)methylideneamino)imidazole-4-carboxamide isomerase, EC 5.3.1.16
   1-(5-phospho-beta-D-ribosyl)-5-[(5-phospho-beta-D-ribosylamino)methylideneamino]imidazole-4-carboxamide(4-) <-> 5-[(5-phospho-1-deoxy-D-ribulos-1-ylimino)methylamino]-1-(5-phospho-beta-D-ribosyl)imidazole-4-carboxamide(4-)  (cytosol)
   Genes: GABKBJOC_00274

6. Imidazole-glycerol-3-phosphate synthase, EC 2.4.2.-, 4.1.3.-, 4.3.2.
   L-glutamine + 5-[(5-phospho-1-deoxy-D-ribulos-1-ylimino)methylamino]-1-(5-phospho-beta-D-ribosyl)imidazole-4-carboxamide(4-) -> 5-amino-1-(5-phospho-D-ribosyl)imidazole-4-carboxamide(2-) + D-erythro-1-(imidazol-4-yl)glycerol 3-phosphate(2-) + L-glutamate(1-) + hydron  (cytosol)
   Genes: GABKBJOC_00273 and GABKBJOC_00275

7. imidazoleglycerol-phosphate dehydratase, EC 4.2.1.19
   D-erythro-1-(imidazol-4-yl)glycerol 3-phosphate(2-) -> H2O + 3-(imidazol-4-yl)-2-oxopropyl phosphate(2-)  (cytosol)
   Genes: GABKBJOC_00272

8. histidinol-phosphate transaminase, EC 2.6.1.9
   L-glutamate(1-) + 3-(imidazol-4-yl)-2-oxopropyl phosphate(2-) -> 2-oxoglutarate(2-) + L-histidinol phosphate(1-)  (cytosol)
   Genes: GABKBJOC_00271

Genes: GABKBJOC_00269, GABKBJOC_00270, GABKBJOC_00272, GABKBJOC_04766, GABKBJOC_00276, GABKBJOC_00274, GABKBJOC_00271, GABKBJOC_00273, GABKBJOC_00275